# Butanoate metabolism - Serratia sp. B1
KEGG pathway serb00650
Organism: Serratia sp. B1 (Prokaryotes > Bacteria > Enterobacteria > Serratia)
Genes are placed on KEGG's reference pathway by orthology. The organism may not use every step.
Only part of this genome's gene assignments is listed here.
Class: Metabolism > Carbohydrate metabolism

[Reactions]
Succinate <=> Fumarate. Quinone + Succinate <=> Hydroquinone + Fumarate (R02164, EC 1.3.5.1). Catalysed by succinate dehydrogenase flavoprotein subunit: sdhA (QEP77_16415); succinate dehydrogenase iron-sulfur subunit: QEP77_16410; succinate dehydrogenase cytochrome b subunit: sdhC (QEP77_16425); succinate dehydrogenase membrane anchor subunit: sdhD (QEP77_16420); succinate dehydrogenase iron-sulfur subunit: QEP77_21345; succinate dehydrogenase subunit C: frdC (QEP77_21350); succinate dehydrogenase subunit D: frdD (QEP77_21355).
Pyruvate => (S)-2-Acetolactate. (S)-2-Acetolactate + CO2 <=> 2 Pyruvate (R00226, EC 2.2.1.6). Catalysed by acetolactate synthase I/II/III large subunit: ilvI (QEP77_19470); acetolactate synthase I/III small subunit: ilvN (QEP77_19465), ilvN (QEP77_19550); acetolactate synthase II small subunit: ilvM (QEP77_23865).
(S)-2-Acetolactate => (R)-Acetoin. (S)-2-Acetolactate <=> (R)-Acetoin + CO2 (R02948, EC 4.1.1.5). Catalysed by acetolactate decarboxylase: budA (QEP77_04670).
(R)-Acetoin <=> (R,R)-Butane-2,3-diol. (R,R)-Butane-2,3-diol + NAD+ <=> (R)-Acetoin + NADH + H+ (R02946, EC 1.1.1.4). Catalysed by alcohol / (R,R)-butanediol / aldehyde dehydrogenase: QEP77_10350.
Pyruvate => Acetyl-CoA. 2 Reduced ferredoxin + Acetyl-CoA + CO2 + 2 H+ <=> 2 Oxidized ferredoxin + Pyruvate + CoA (R01196, EC 1.2.7.1). Catalysed by pyruvate-ferredoxin/flavodoxin oxidoreductase: nifJ (QEP77_09595).
Butanal => Butanoyl-CoA. Butanal + CoA + NAD+ <=> Butanoyl-CoA + NADH + H+ (R01172, EC 1.2.1.10). Catalysed by acetaldehyde dehydrogenase / alcohol dehydrogenase: adhE (QEP77_09065).
Crotonoyl-CoA <=> (S)-3-Hydroxybutanoyl-CoA. (S)-3-Hydroxybutanoyl-CoA <=> Crotonoyl-CoA + H2O (R03026, EC 4.2.1.17). Catalysed by 3-hydroxyacyl-CoA dehydrogenase / enoyl-CoA hydratase / 3-hydroxybutyryl-CoA epimerase / enoyl-CoA isomerase: fadB (QEP77_21910).
(S)-3-Hydroxybutanoyl-CoA <=> Acetoacetyl-CoA. (S)-3-Hydroxybutanoyl-CoA + NAD+ <=> Acetoacetyl-CoA + NADH + H+ (R01975, EC 1.1.1.35). Catalysed by 3-hydroxyacyl-CoA dehydrogenase / enoyl-CoA hydratase / 3-hydroxybutyryl-CoA epimerase / enoyl-CoA isomerase: fadB.
(S)-3-Hydroxybutanoyl-CoA <=> (R)-3-Hydroxybutanoyl-CoA (R03276, EC 5.1.2.3). Catalysed by 3-hydroxyacyl-CoA dehydrogenase / enoyl-CoA hydratase / 3-hydroxybutyryl-CoA epimerase / enoyl-CoA isomerase: fadB.
